A KEGG organism pathway
Organism: Flavobacterium psychrophilum FPG101 (Prokaryotes > Bacteria > Bacteroidota > Flavobacterium)
Derived from the reference map by orthology, which does not show that the pathway is active here.

## Reaction sequence 1 (genes listed for only part of it)
(1) Propanoyl-CoA => (S)-Methylmalonyl-CoA. Reaction R01859. No gene is listed for this step.
(2) (S)-Methylmalonyl-CoA <=> (R)-Methylmalonyl-CoA. (R)-Methylmalonyl-CoA <=> (S)-Methylmalonyl-CoA (R02765, EC 5.1.99.1). Catalysed by methylmalonyl-CoA/ethylmalonyl-CoA epimerase: FPG101_01340.
(3) (R)-Methylmalonyl-CoA <=> Succinyl-CoA (R00833, EC 5.4.99.2). Catalysed by methylmalonyl-CoA mutase: FPG101_10170, FPG101_10180.

## Further reactions
(Z)-But-2-ene-1,2,3-tricarboxylate <=> (2S,3R)-3-Hydroxybutane-1,2,3-tricarboxylate. (2S,3R)-3-Hydroxybutane-1,2,3-tricarboxylate <=> (Z)-But-2-ene-1,2,3-tricarboxylate + H2O (R04425, EC 4.2.1.99). Catalysed by aconitate hydratase A / 2-methylisocitrate dehydratase: FPG101_10390.
Propanoyl-CoA <=> Propionyladenylate. Propionyladenylate + CoA <=> AMP + Propanoyl-CoA (R00926, EC 6.2.1.1). Catalysed by acetyl-CoA synthetase: FPG101_06615.
Propionyladenylate <=> Propanoate. ATP + Propanoate <=> Diphosphate + Propionyladenylate (R01354, EC 6.2.1.1). Catalysed by acetyl-CoA synthetase: FPG101_06615.
Thiamin diphosphate + 2-Oxobutanoate => 2-(alpha-Hydroxypropyl)thiamine diphosphate. 2-Oxobutanoate + Thiamin diphosphate <=> 2-(alpha-Hydroxypropyl)thiamine diphosphate + CO2 (R10996, EC 1.2.4.4). Catalysed by 2-oxoisovalerate dehydrogenase E1 component: FPG101_07045.
2-(alpha-Hydroxypropyl)thiamine diphosphate + Enzyme N6-(lipoyl)lysine <=> Enzyme N6-(S-propyldihydrolipoyl)lysine + Thiamin diphosphate (R10997, EC 1.2.4.4). Catalysed by 2-oxoisovalerate dehydrogenase E1 component: FPG101_07045.
Enzyme N6-(dihydrolipoyl)lysine => Enzyme N6-(lipoyl)lysine. Enzyme N6-(dihydrolipoyl)lysine + NAD+ <=> Enzyme N6-(lipoyl)lysine + NADH + H+ (R07618, EC 1.8.1.4). Catalysed by dihydrolipoyl dehydrogenase: FPG101_05245, FPG101_08020.
Acetyl-CoA => Malonyl-CoA. ATP + Acetyl-CoA + HCO3- <=> ADP + Orthophosphate + Malonyl-CoA (R00742, EC 6.4.1.2). Catalysed by acetyl-CoA carboxylase, biotin carboxylase subunit: FPG101_12555; acetyl-CoA carboxylase carboxyl transferase subunit alpha: FPG101_08530; acetyl-CoA carboxylase carboxyl transferase subunit beta: FPG101_01785; acetyl-CoA carboxylase biotin carboxyl carrier protein: FPG101_12560.
Succinate <=> Succinyl-CoA. ATP + Succinate + CoA <=> ADP + Orthophosphate + Succinyl-CoA (R00405, EC 6.2.1.5). Catalysed by succinyl-CoA synthetase alpha subunit: FPG101_06770; succinyl-CoA synthetase beta subunit: sucC (FPG101_06445).
Methylglyoxal => Hydroxyacetone. Methylglyoxal + NADPH + H+ <=> Hydroxyacetone + NADP+ (R02528, EC 1.1.1.-). Catalysed by NADP-dependent alcohol dehydrogenase: FPG101_00825.

The pathway described above: Propanoate metabolism - Flavobacterium psychrophilum FPG101
KEGG pathway fpy00640
Class: Metabolism > Carbohydrate metabolism
